EMBL GEMs Finegoldia magna ATCC 29328: Methionine Metabolism
Organism: Finegoldia magna ATCC 29328
14 reactions and 7 genes.
The model file names no subsystems; reactions are grouped by the subsystem or pathway that their identifiers have in BiGG, VMH, KEGG or MetaCyc, so a group may be only a fragment of its pathway.

- S-Adenosyl-L-homocysteine + H2O <=> Adenosine + L-Homocysteine in the cytosol. Adenosylhomocysteinase (EC 3.3.1.1), no gene assigned.
- L-Homocysteine + L-Serine => L-Cystathionine + H2O in the cytosol. Cystathionine beta synthase (EC 4.2.1.22), no gene assigned.
- L-Cystathionine + H2O => L-Homocysteine + Ammonium + Pyruvate in the cytosol. Cystathionine b-lyase (EC 4.4.1.8), encoded by WP_041250628.1.
- 5-Methyltetrahydrofolate + L-Homocysteine => H+ + L-Methionine + 5,6,7,8-Tetrahydrofolate in the cytosol. Methionine synthase (EC 2.1.1.13), encoded by WP_012290373.1.
- ATP + H2O + L-Methionine => S-Adenosyl-L-methionine + Phosphate + Diphosphate in the cytosol. Methionine adenosyltransferase (EC 2.5.1.6), encoded by WP_002839923.1.
- S-Adenosyl-L-methionine + Cytosine <=> S-Adenosyl-L-homocysteine + H+ + 5-Methylcytosine in the cytosol. Cytosine 5 methyltransferase (EC 2.1.1.37), encoded by WP_002836657.1.
- S-Adenosyl-L-homocysteine + H2O => Adenine + S-Ribosyl-L-homocysteine in the cytosol. S-adenosylhomocysteine nucleosidase (EC 3.2.2.9), encoded by WP_012290906.1.
- S-Ribosyl-L-homocysteine => 4,5-dihydroxy-2,3-pentanedione + L-Homocysteine in the cytosol. S-ribosylhomocysteine cleavage enzyme (EC 4.4.1.21), encoded by WP_002841719.1.
- 4,5-dihydroxy-2,3-pentanedione => (2R,4S)-2-methyl-2,4-dihydroxydihydrofuran-3-one in the cytosol. 4,5-dihydroxy-2,3-pentanedione cyclization (spontaneous), spontaneous (no gene).
- H2O + (2R,4S)-2-methyl-2,4-dihydroxydihydrofuran-3-one => (2R,4S)-2-methyl-2,3,3,4-tetrahydroxytetrahydrofuran in the cytosol. (2R,4S)-2-methyl-2,3,3,4-tetrahydroxytetrahydrofuran synthesis (spontaneous), spontaneous (no gene).
- Hydrogen peroxide + L-Methionine => H2O + L-Methionine Sulfoxide in the cytosol. Methionine oxidation (spontaneous), spontaneous (no gene).
- L-Methionine Sulfoxide + Reduced thioredoxin => H2O + L-Methionine + Oxidized thioredoxin in the cytosol. L-methionine-S-oxide reductase (EC 1.8.4.14), encoded by WP_012290185.1.
- Hydrogen peroxide + L-Methionine => H2O + L-methionine-R-sulfoxide in the cytosol. Methionine oxidation 2 (spontaneous), spontaneous (no gene).
- L-methionine-R-sulfoxide + Reduced thioredoxin => H2O + L-Methionine + Oxidized thioredoxin in the cytosol. L-methionine-R-sulfoxide reductase (EC 1.8.4.14), encoded by WP_012290185.1.